Citrate cycle (TCA cycle) in Lacticaseibacillus paracasei subsp. paracasei Lpp125
Subsystem of Lactobacillus paracasei subsp. paracasei Lpp125 (Tjmoutinho/Lactobacillus), a genome-scale metabolic model of Lacticaseibacillus paracasei subsp. paracasei Lpp125. It holds 3 reactions and 2 genes.
The model file names no subsystems; reactions are grouped by the subsystem or pathway that their identifiers have in BiGG, VMH, KEGG or MetaCyc, so a group may be only a fragment of its pathway.

1. (S)-malate hydro-lyase (fumarate-forming) (rxn00799_c), EC 4.2.1.2
   L-Malate ⇌ H2O + Fumarate  (cytosol)
   Genes: 1256216_._3_._peg_._2647

2. 3-Carboxy-1-hydroxypropyl-ThPP:lipoamde (rxn02376_c), EC 1.2.4.2
   Lipoamide + 3-Carboxy-1-hydroxypropyl-ThPP ⇌ TPP + S-Succinyldihydrolipoamide  (cytosol)
   Genes: 1256216_._3_._peg_._1290

3. 2-Oxoglutarate:Thiamin diphosphate 2-oxidoreductase(decarboxylating (rxn00441_c), EC 1.2.4.2
   2-Oxoglutarate + TPP + H+ → CO2 + 3-Carboxy-1-hydroxypropyl-ThPP  (cytosol)
   Genes: 1256216_._3_._peg_._1290